Terpenoid backbone biosynthesis in Helicobacter pylori Aklavik117
Subsystem of AGORA2 Helicobacter pylori Aklavik117, a genome-scale metabolic model of Helicobacter pylori Aklavik117, version 2.01. It holds 14 reactions and 9 genes.
Reactions are grouped by the subsystem they have in other AGORA2 strains.

1. 1-deoxy-D-xylulose 5-phosphate synthase, EC 4.1.3.37
   Glyceraldehyde 3-phosphate + H+ + Pyruvate → CO2 + 1-deoxy-D-xylulose 5-phosphate  (cytoplasm)
   Genes: 1055531.3.348.peg

2. 1-deoxy-D-xylulose reductoisomerase, reversible, EC 1.1.1.267
   1-deoxy-D-xylulose 5-phosphate + H+ + NADPH ⇌ 2-C-methyl-D-erythritol 4-phosphate + NADP+  (cytoplasm)
   Genes: HPAKL117_RS01095 or WP_015085442.1

3. 2-C-methyl-D-erythritol 4-phosphate cytidylyltransferase, EC 2.7.7.60
   2-C-methyl-D-erythritol 4-phosphate + CTP + H+ → 4-(cytidine 5-diphospho)-2-C-methyl-D-erythritol + Diphosphate  (cytoplasm)
   Genes: HPAKL117_RS02090

4. 4-(cytidine 5-diphospho)-2-C-methyl-D-erythritol kinase, EC 2.7.1.148
   4-(cytidine 5-diphospho)-2-C-methyl-D-erythritol + ATP → 2-phospho-4-(cytidine 5-diphospho)-2-C-methyl-D-erythritol + ADP + H+  (cytoplasm)
   Genes: HPAKL117_RS06890

5. 2-C-methyl-D-erythritol 2,4-cyclodiphosphate synthase, EC 4.6.1.12
   2-phospho-4-(cytidine 5-diphospho)-2-C-methyl-D-erythritol → 2-C-methyl-D-erythritol 2,4-cyclodiphosphate + CMP  (cytoplasm)
   Genes: HPAKL117_RS02090

6. 2C-methyl-D-erythritol 2,4 cyclodiphosphate dehydratase, EC 1.17.7.1
   2-C-methyl-D-erythritol 2,4-cyclodiphosphate + NADH → 1-hydroxy-2-methyl-2-(E)-butenyl 4-diphosphate + H2O + NAD+  (cytoplasm)
   Genes: HPAKL117_RS02945

7. 1-hydroxy-2-methyl-2-(E)-butenyl 4-diphosphate reductase (dmpp), EC 1.17.1.2
   1-hydroxy-2-methyl-2-(E)-butenyl 4-diphosphate + H+ + NADH → Dimethylallyl diphosphate + H2O + NAD+  (cytoplasm)
   Genes: HPAKL117_RS04925 or WP_015086050.1

8. 4-hydroxy-3-methylbut-2-enyl diphosphate reductase (NADP), reversible, EC 1.17.1.2
   1-hydroxy-2-methyl-2-(E)-butenyl 4-diphosphate + H+ + NADPH ⇌ Dimethylallyl diphosphate + H2O + NADP+  (cytoplasm)
   Genes: HPAKL117_RS04925 or WP_015086050.1

9. dimethylallyl-diphosphate:leachianone-G 2-dimethylallyltransferase
   Dimethylallyl diphosphate + Leachianone G ⇌ Diphosphate + Sophoraflavanone G  (cytoplasm)
   Genes: HPAKL117_RS06745

10. 1-hydroxy-2-methyl-2-(E)-butenyl 4-diphosphate reductase (ipdp), EC 1.17.1.2
   1-hydroxy-2-methyl-2-(E)-butenyl 4-diphosphate + H+ + NADH → H2O + Isopentenyl diphosphate + NAD+  (cytoplasm)
   Genes: HPAKL117_RS04925 or WP_015086050.1

11. all-trans-Heptaprenyltransferase, EC 2.5.1.90
   all-trans-Heptaprenyl diphosphate + Isopentenyl diphosphate → all-trans-Octaprenyl diphosphate + Diphosphate  (cytoplasm)

12. trans-hexaprenyltranstransferase, EC 2.5.1.30
   all-trans-Hexaprenyl diphosphate + Isopentenyl diphosphate → all-trans-Heptaprenyl diphosphate + Diphosphate  (cytoplasm)

13. Hexaprenyl-pyrophosphate-synthase, EC 2.5.1.83
   Farnesyl diphosphate + 3 Isopentenyl diphosphate → all-trans-Hexaprenyl diphosphate + 3 Diphosphate  (cytoplasm)

14. isopentenyl-diphosphateNAD(P)+ oxidoreductase, EC 1.17.1.2
   1-hydroxy-2-methyl-2-(E)-butenyl 4-diphosphate + H+ + NADPH → H2O + Isopentenyl diphosphate + NADP+  (cytoplasm)
   Genes: HPAKL117_RS04925 or WP_015086050.1

Genes: HPAKL117_RS06890, HPAKL117_RS04925, WP_015086050.1, HPAKL117_RS01095, WP_015085442.1, 1055531.3.348.peg, HPAKL117_RS06745, HPAKL117_RS02945, HPAKL117_RS02090